# Mismatch repair - Mycobacterium avium subsp. paratuberculosis K-10
KEGG pathway mpa03430
Organism: Mycobacterium avium subsp. paratuberculosis K-10 (Prokaryotes > Bacteria > Actinomycetota > Mycobacterium)
Genes are placed on KEGG's reference pathway by orthology. The organism may not use every step.
Class: Genetic Information Processing > Replication and repair

DNA mismatch repair (MMR) is a highly conserved biological pathway that plays a key role in maintaining genomic stability. MMR corrects DNA mismatches generated during DNA replication, thereby preventing mutations from becoming permanent in dividing cells. MMR also suppresses homologous recombination and was recently shown to play a role in DNA damage signaling. Defects in MMR are associated with genome-wide instability, predisposition to certain types of cancer including HNPCC, resistance to certain chemotherapeutic agents, and abnormalities in meiosis and sterility in mammalian systems. The Escherichia coli MMR pathway has been extensively studied and is well characterized. In E. coli, the mismatch-activated MutS-MutL-ATP complex licenses MutH to incise the nearest unmethylated GATC sequence. UvrD and an exonuclease generate a gap. This gap is filled by pol III and DNA ligase. The GATC sites are then methylated by Dam. Several human MMR proteins have been identified based on their homology to E. coli MMR proteins. These include human homologs of MutS and MutL. Although E. coli MutS and MutL proteins are homodimers, human MutS and MutL homologs are heterodimers. The role of hemimethylated dGATC sites as a signal for strand discrimination is not conserved from E. coli to human. Human MMR is presumed to be nick-directed in vivo, and is thought to discriminate daughter and template strands using a strand-specific nick.

## Genes
- dnaE1 (MAP_1257): DnaE1 [K02337; EC 2.7.7.7]
- dnaN (MAP_0002): DnaN [K02338; EC 2.7.7.7]
- MAP_2225c: hypothetical protein [K02340; EC 2.7.7.7]
- MAP_0427: hypothetical protein [K02341; EC 2.7.7.7]
- dnaQ (MAP_0313c): DnaQ [K02342; EC 2.7.7.7]
- MAP_1930: hypothetical protein [K02342; EC 2.7.7.7]
- dnaZX (MAP_0322c): DnaZX [K02343; EC 2.7.7.7]
- ssb (MAP_0068): Ssb [K03111]
- MAP_2296c: hypothetical protein [K03111]
- xseA (MAP_2686): XseA [K03601; EC 3.1.11.6]
- xseB (MAP_2687): XseB [K03602; EC 3.1.11.6]
- uvrD (MAP_0893): UvrD [K03657; EC 5.6.2.4]
- uvrD2 (MAP_3297c): UvrD2 [K03657; EC 5.6.2.4]
- MAP_3300c: hypothetical protein [K03657; EC 5.6.2.4]
